filtered-Reactions.tbl (DriesClose/Validation-PaRMMoSaHN): pentose phosphate pathway (non-oxidative branch)
Organism: an organism or community that the file does not name
3 reactions and 1 gene.

reaction | equation | compartment | EC | gene rule | PMID
D-Ribulose-5-phosphate 3-epimerase | D-Ribulose5-phosphate ⇌ D-Xylulose5-phosphate | cytosol | 5.1.3.1 | BPNJPA_04385 | -
sedoheptulose-7-phosphate:D-glyceraldehyde-3-phosphate glyceronetransferase | Glyceraldehyde3-phosphate + Sedoheptulose7-phosphate ⇌ D-fructose-6-phosphate + D-Erythrose4-phosphate | cytosol | 2.2.1.2 | - | -
Ribulose Phosphate 3 Epimerase | L-ribulose-5-phosphate ⇌ L-Xylulose 5-phosphate | cytosol | 5.1.3.1 | BPNJPA_04385 | -